Nucleotide Salvage Pathway in Lactococcus cremoris subsp. cremoris MG1363
Subsystem of iNF517_standlized (Lactobacillus_reuteri_MM41A_GEM), a genome-scale metabolic model of Lactococcus cremoris subsp. cremoris MG1363. It holds 54 reactions and 30 genes.
The model file names no subsystems; reactions are grouped by the subsystem or pathway that their identifiers have in BiGG, VMH, KEGG or MetaCyc, so a group may be only a fragment of its pathway.

reaction | equation | compartment | EC | gene rule | PMID
ADA: Adenosine deaminase | Adenosine + H2O + H+ → Inosine + Ammonium | cytosol | 3.5.4.4 | LLMG_RS09230 or LLMG_RS01565 | -
PUNP5: Purine-nucleoside phosphorylase (Inosine) | Inosine + Phosphate ⇌ Hypoxanthine + Alpha-D-Ribose 1-phosphate | cytosol | 2.4.2.1, 2.4.2.15 | LLMG_RS08050 | -
HXPRT: Hypoxanthine phosphoribosyltransferase (Hypoxanthine) | Hypoxanthine + 5-Phospho-alpha-D-ribose 1-diphosphate → IMP + Diphosphate | cytosol | 2.4.2.8 | LLMG_RS05050 or LLMG_RS00090 | -
PUNP6: Purine-nucleoside phosphorylase (Deoxyinosine) | Deoxyinosine + Phosphate ⇌ 2-Deoxy-D-ribose 1-phosphate + Hypoxanthine | cytosol | 2.4.2.1, 2.4.2.4 | LLMG_RS08050 | -
DURIPP: Deoxyuridine phosphorylase | Deoxyuridine + Phosphate ⇌ 2-Deoxy-D-ribose 1-phosphate + Uracil | cytosol | 2.4.2.1, 2.4.2.2, 2.4.2.3, 2.4.2.4 | LLMG_RS08650 | -
PUNP2: Purine-nucleoside phosphorylase (Deoxyadenosine) | Deoxyadenosine + Phosphate ⇌ 2-Deoxy-D-ribose 1-phosphate + Adenine | cytosol | 2.4.2.1 | LLMG_RS08050 | -
PUNP4: Purine-nucleoside phosphorylase (Deoxyguanosine) | Deoxyguanosine + Phosphate ⇌ 2-Deoxy-D-ribose 1-phosphate + Guanine | cytosol | 2.4.2.1, 2.4.2.4 | LLMG_RS08050 | -
TMDPP: Thymidine phosphorylase | Phosphate + Thymidine ⇌ 2-Deoxy-D-ribose 1-phosphate + Thymine | cytosol | 2.4.2.2, 2.4.2.4 | LLMG_RS05380 | -
GUAPRT: Guanine phosphoribosyltransferase | Guanine + 5-Phospho-alpha-D-ribose 1-diphosphate → GMP + Diphosphate | cytosol | 2.4.2.22, 2.4.2.7, 2.4.2.8 | LLMG_RS05050 or LLMG_RS00090 | -
GK1: Guanylate kinase (GMP:ATP) | ATP + GMP ⇌ ADP + GDP | cytosol | 2.7.4.8 | LLMG_RS10780 | -
PUNP3: Purine-nucleoside phosphorylase (Guanosine) | Guanosine + Phosphate ⇌ Guanine + Alpha-D-Ribose 1-phosphate | cytosol | 2.4.2.1, 2.4.2.15 | LLMG_RS08050 | -
PUNP1: Purine-nucleoside phosphorylase (Adenosine) | Adenosine + Phosphate ⇌ Adenine + Alpha-D-Ribose 1-phosphate | cytosol | 2.4.2.1 | LLMG_RS08050 | -
ADPT: Adenine phosphoribosyltransferase | Adenine + 5-Phospho-alpha-D-ribose 1-diphosphate → AMP + Diphosphate | cytosol | 2.4.2.7, 2.4.2.8 | LLMG_RS03160 | -
PUNP7: Purine-nucleoside phosphorylase (Xanthosine) | Phosphate + Xanthosine ⇌ Alpha-D-Ribose 1-phosphate + Xanthine | cytosol | 2.4.2.-, 2.4.2.1 | LLMG_RS08050 | -
PYNP2r: Pyrimidine-nucleoside phosphorylase (uracil) | Phosphate + Uridine ⇌ Alpha-D-Ribose 1-phosphate + Uracil | cytosol | 2.4.2.2, 2.4.2.3 | LLMG_RS08650 | -
UPPRT: Uracil phosphoribosyltransferase | 5-Phospho-alpha-D-ribose 1-diphosphate + Uracil → Diphosphate + UMP | cytosol | 2.4.2.9 | LLMG_RS10940 | -
UMPK: UMP kinase | ATP + UMP → ADP + UDP | cytosol | 2.7.4.14, 2.7.4.22, 2.7.4.4 | LLMG_RS11470 | -
XPPT: Xanthine phosphoribosyltransferase | 5-Phospho-alpha-D-ribose 1-diphosphate + Xanthine → Diphosphate + Xanthosine 5'-phosphate | cytosol | 2.4.2.22, 2.4.2.8 | LLMG_RS06820 | -
ADK1: Adenylate kinase | AMP + ATP ⇌ 2 ADP | cytosol | 2.7.4.3 | LLMG_RS11835 | -
ADPRDP: ADPribose diphosphatase | ADPribose + H2O → AMP + 2 H+ + Alpha-D-Ribose 5-phosphate | cytosol | 3.6.1.13 | LLMG_RS10355 or LLMG_RS10755 | -
CSND: Cytosine deaminase | Cytosine + H2O + H+ → Ammonium + Uracil | cytosol | 3.5.4.1 | LLMG_RS09230 | -
CYTD: Cytidine deaminase | Cytidine + H2O + H+ → Ammonium + Uridine | cytosol | 3.5.4.5 | LLMG_RS05395 | -
URIK1: Uridine kinase  ATPUridine | ATP + Uridine → ADP + H+ + UMP | cytosol | 2.7.1.213, 2.7.1.48 | LLMG_RS03940 | -
URIK2: Uridine kinase (GTP:Uridine) | GTP + Uridine → GDP + H+ + UMP | cytosol | 2.7.1.48 | LLMG_RS03940 | -
CYTDK1: ATP:cytidine 5'-phosphotransferase | ATP + Cytidine → ADP + CMP + H+ | cytosol | 2.7.1.213, 2.7.1.48 | LLMG_RS03940 | -
CYTDK2: Cytidine kinase (GTP) | Cytidine + GTP → CMP + GDP + H+ | cytosol | 2.7.1.213, 2.7.1.48 | LLMG_RS03940 | -
CYTK1: Cytidylate kinase (CMP) | ATP + CMP ⇌ ADP + CDP | cytosol | 2.7.4.14, 2.7.4.25 | LLMG_RS03780 | -
NDPK3: Nucleoside-diphosphate kinase (ATP:CDP) | ATP + CDP ⇌ ADP + CTP | cytosol | 2.7.4.6 | LLMG_RS05685 | -
RNTR3: Ribonucleoside triphosphate reductase  CTP | CTP + Reduced thioredoxin → DCTP + H2O + Oxidized thioredoxin | cytosol | 1.17.4.2 | LLMG_RS07755 or LLMG_RS01465 | -
NDPK7: Nucleoside-diphosphate kinase (ATP:dCDP) | ATP + DCDP ⇌ ADP + DCTP | cytosol | 2.7.4.6 | - | -
RNDR3: Ribonucleoside-diphosphate reductase (CDP) | CDP + Reduced thioredoxin → DCDP + H2O + Oxidized thioredoxin | cytosol | 1.17.4.1 | LLMG_RS07760 and LLMG_RS07765 | -
CYTK2: Cytidylate kinase (dCMP) | ATP + DCMP ⇌ ADP + DCDP | cytosol | 2.7.4.13, 2.7.4.14, 2.7.4.25 | LLMG_RS03780 | -
DADA: Deoxyadenosine deaminase | Deoxyadenosine + H2O + H+ → Deoxyinosine + Ammonium | cytosol | 3.5.4.4 | LLMG_RS01565 | -
DADK: Deoxyadenylate kinase | ATP + DAMP ⇌ ADP + DADP | cytosol | 2.7.4.11, 2.7.4.13, 2.7.4.3 | LLMG_RS11835 | -
NDPK8: Nucleoside-diphosphate kinase (ATP:dADP) | ATP + DADP ⇌ ADP + DATP | cytosol | 2.7.4.6 | - | -
DCYTD: Deoxycytidine deaminase | Deoxycytidine + H2O + H+ → Deoxyuridine + Ammonium | cytosol | 3.5.4.5 | LLMG_RS05395 | -
DURIK1: Deoxyuridine kinase (ATP:Deoxyuridine) | ATP + Deoxyuridine → ADP + DUMP + H+ | cytosol | 2.7.1.145, 2.7.1.21 | LLMG_RS02890 | -
TMDS: Thymidylate synthase | DUMP + 5,10-Methylenetetrahydrofolate ⇌ 7,8-Dihydrofolate + DTMP | cytosol | 2.1.1.45 | LLMG_RS04905 | -
DTMPK: DTMP kinase | ATP + DTMP ⇌ ADP + DTDP | cytosol | 2.7.4.12, 2.7.4.13, 2.7.4.9 | LLMG_RS02125 | -
NDPK4: Nucleoside-diphosphate kinase (ATP:dTDP) | ATP + DTDP ⇌ ADP + DTTP | cytosol | 2.7.4.6 | - | -
URIDK2r: Uridylate kinase (dUMP) | ATP + DUMP → ADP + DUDP | cytosol | 2.7.4.13, 2.7.4.4, 2.7.4.9 | LLMG_RS11470 | -
NDPK6: Nucleoside-diphosphate kinase (ATP:dUDP) | ATP + DUDP ⇌ ADP + DUTP | cytosol | 2.7.4.6 | - | -
DUTPDP: DUTP diphosphatase | DUTP + H2O → DUMP + H+ + Diphosphate | cytosol | 3.6.1.-, 3.6.1.23, 3.6.1.9 | LLMG_RS04195 or LLMG_RS01010 | -
NDPK1: Nucleoside-diphosphate kinase (ATP:GDP) | ATP + GDP ⇌ ADP + GTP | cytosol | 2.7.4.6 | LLMG_RS05685 | -
NDPK2: Nucleoside-diphosphate kinase (ATP:UDP) | ATP + UDP ⇌ ADP + UTP | cytosol | 2.7.4.6 | - | -
RNTR4: Ribonucleoside triphosphate reductase  UTP | Reduced thioredoxin + UTP → DUTP + H2O + Oxidized thioredoxin | cytosol | 1.17.4.2 | LLMG_RS07755 or LLMG_RS01465 | -
NNATr: Nicotinate-nucleotide adenylyltransferase | ATP + H+ + Nicotinate D-ribonucleotide → Deamino-NAD+ + Diphosphate | cytosol | 2.7.7.1, 2.7.7.18 | LLMG_RS01240 or LLMG_RS07435 | -
RNDR1: Ribonucleoside-diphosphate reductase (ADP) | ADP + Reduced thioredoxin → DADP + H2O + Oxidized thioredoxin | cytosol | 1.17.4.1 | LLMG_RS07760 and LLMG_RS07765 | -
RNDR2: Ribonucleoside-diphosphate reductase (GDP) | GDP + Reduced thioredoxin → DGDP + H2O + Oxidized thioredoxin | cytosol | 1.17.4.1 | LLMG_RS07760 and LLMG_RS07765 | -
NDPK5: Nucleoside-diphosphate kinase (ATP:dGDP) | ATP + DGDP ⇌ ADP + DGTP | cytosol | 2.7.4.6 | - | -
RNDR4: Ribonucleoside-diphosphate reductase (UDP) | Reduced thioredoxin + UDP → DUDP + H2O + Oxidized thioredoxin | cytosol | 1.17.4.1 | LLMG_RS07760 and LLMG_RS07765 | -
RNTR1: Ribonucleoside triphosphate reductase  ATP | ATP + Reduced thioredoxin → DATP + H2O + Oxidized thioredoxin | cytosol | 1.17.4.2 | LLMG_RS07755 or LLMG_RS01465 | -
RNTR2: Ribonucleoside triphosphate reductase  GTP | GTP + Reduced thioredoxin → DGTP + H2O + Oxidized thioredoxin | cytosol | 1.17.4.2 | LLMG_RS07755 or LLMG_RS01465 | -
TMDK1: Thymidine kinase (ATP:thymidine) | ATP + Thymidine → ADP + DTMP + H+ | cytosol | 2.7.1.145, 2.7.1.21 | LLMG_RS02890 | -